One subsystem of KBase model GCF_000309885.1, a genome-scale metabolic model of Thermus oshimai JL-2: 18 reactions.
The model file names no subsystems; reactions are grouped by the subsystem or pathway that their identifiers have in BiGG, VMH, KEGG or MetaCyc, so a group may be only a fragment of its pathway.

1. (R)-3-Hydroxytetradecanoly-[acyl-carrier-protein]:UDP-N-acetyl-glucosamine 3-O-(3-hydroxytetradecanoyl)transferase, EC 2.3.1.129
   UDP-N-acetylglucosamine + H+ + HMA => UDP-3-O-(beta-hydroxymyristoyl)-N-acetylglucosamine + ACP  (cytosol)

2. UDP-3-O-[(3R)-3-hydroxymyristoyl]-N-acetylglucosamine amidohydrolase, EC 3.5.1.108
   H2O + UDP-3-O-(beta-hydroxymyristoyl)-N-acetylglucosamine => Acetate + UDP-3-O-(beta-hydroxymyristoyl)-D-glucosamine  (cytosol)

3. (3R)-3-hydroxymyristoyl-[acyl-carrier protein]:UDP-3-O-[(3R)-3-hydroxymyristoyl]-alpha-D-glucosamine N-acetyltransferase, EC 2.3.1.191
   UDP-3-O-(beta-hydroxymyristoyl)-D-glucosamine + HMA => UDP-2,3-bis(3-hydroxytetradecanoyl)glucosamine + ACP  (cytosol)

4. UDP-2,3-bis[(3R)-3-hydroxymyristoyl]-alpha-D-glucosamine 2,3-bis[(3R)-3-hydroxymyristoyl]-beta-D-glucosaminyl 1-phosphate phosphohydrolase, EC 3.6.1.54
   H2O + UDP-2,3-bis(3-hydroxytetradecanoyl)glucosamine => 2 H+ + UMP + Lipid X  (cytosol)

5. UDP-2,3-bis(3-hydroxytetradecanoyl)glucosamine:2,3-bis-(3-hydroxytetradecanoyl)-alpha-D-glucosaminyl-1-phosphate 2,3-bis(3-hydroxytetradecanoyl)-glucosaminyltransferase, EC 2.4.1.182
   UDP-2,3-bis(3-hydroxytetradecanoyl)glucosamine + Lipid X => UDP + Lipid A disaccharide  (cytosol)

6. ATP:2,3,2',3'-tetrakis(3-hydroxytetradecanoyl)-D-glucosaminyl-beta-D-1,6-glucosaminyl-alpha-phosphate 4-O'-phosphotransferase, EC 2.7.1.130
   ATP + Lipid A disaccharide => ADP + H+ + Lipid IV(A)  (cytosol)

7. CMP-3-deoxy-D-manno-oct-2-ulosonate:lipid IVA 3-deoxy-D-manno-oct-2-ulosonate transferase, EC 2.4.99.12
   CMP-KDO + Lipid IV(A) => CMP + H+ + KDO-lipid IV(A)  (cytosol)

8. CMP-3-deoxy-D-manno-oct-2-ulosonate:(KDO)-lipid IVA 3-deoxy-D-manno-oct-2-ulosonate transferase, EC 2.4.99.13
   CMP-KDO + KDO-lipid IV(A) => CMP + H+ + kdo2-lipid iva  (cytosol)

9. Endotoxin Synthesis (lauroyl transferase), EC 2.3.1.-, 2.3.1.241
   kdo2-lipid iva + Dodecanoyl-ACP => Lauroyl-KDO2-lipid IV(A) + ACP  (cytosol)

10. Endotoxin Synthesis (myristoyl transferase), EC 2.3.1.-
   Lauroyl-KDO2-lipid IV(A) + Myristoyl-ACP => kdo2-lipid a + ACP  (cytosol)

11. phosphoenolpyruvate:D-arabinose-5-phosphate C-(1-carboxyvinyl)transferase (phosphate-hydrolysing, 2-carboxy-2-oxoethyl-forming), EC 2.5.1.55, 4.1.2.16
   H2O + Phosphoenolpyruvate + D-Arabinose5-phosphate => Phosphate + 3-Deoxy-D-manno-octulosonate8-phosphate  (cytosol)

12. 3-Deoxy-D-manno-octulosonate-8-phosphate 8-phosphohydrolase, EC 3.1.3.45
   H2O + 3-Deoxy-D-manno-octulosonate8-phosphate => Phosphate + KDO  (cytosol)

13. CTP:3-deoxy-D-manno-octulosonate cytidylyltransferase, EC 2.7.7.38
   CTP + KDO => PPi + H+ + CMP-KDO  (cytosol)

14. D-glycero-beta-D-manno-heptose-7-phosphate aldose-ketose-isomerase, EC 5.3.1.28
   Sedoheptulose7-phosphate => D-Glycero-D-manno-heptose7-phosphate  (cytosol)

15. ATP:D-glycero-beta-D-manno-heptose 7-phosphate 1-phosphotransferase, EC 2.7.1.167
   ATP + D-Glycero-D-manno-heptose7-phosphate => ADP + H+ + D-Glycero-D-manno-heptose1-7-bisphosphate  (cytosol)

16. D-glycero-beta-D-manno-heptose 1,7-bisphosphate 7-phosphohydrolase, EC 3.1.3.82
   H2O + D-Glycero-D-manno-heptose1-7-bisphosphate => Phosphate + D-Glycero-D-manno-heptose1-phosphate  (cytosol)

17. ATP:D-glycero-beta-D-manno-heptose 1-phosphate adenylyltransferase, EC 2.7.7.70
   ATP + D-Glycero-D-manno-heptose1-phosphate => PPi + ADP-D-glycero-D-manno-heptose  (cytosol)

18. ADP-D-glycero-D-manno-heptose 6-epimerase, EC 5.1.3.20
   ADP-D-glycero-D-manno-heptose => ADP-L-glycero-D-manno-heptose  (cytosol)

Subsystem: Lipopolysaccharide biosynthesis